ATP-driven transport in an organism or community that the file does not name
Subsystem of GCF_016027455.1 (allons42/eBiota), a genome-scale metabolic model of an organism or community that the file does not name. It holds 4 reactions and 16 genes.
The model file names no subsystems; reactions are grouped by the subsystem or pathway that their identifiers have in BiGG, VMH, KEGG or MetaCyc, so a group may be only a fragment of its pathway.

reaction | equation | compartment | EC | gene rule | PMID
ARGabc: L-arginine transport via ABC system | ATP [cytosol] + H2O [cytosol] + L-Arginine [extracellular space] -> ADP [cytosol] + L-Arginine [cytosol] + H+ [cytosol] + Phosphate [cytosol] | several | 3.6.3.21 | WP_006025339.1 or (WP_006028109.1 and WP_009912265.1) or (WP_006024923.1 and WP_006024924.1 and WP_006024925.1 and WP_006025848.1) | -
LYSabc: L-lysine transport via ABC system | ATP [cytosol] + H2O [cytosol] + L-Lysine [extracellular space] -> ADP [cytosol] + H+ [cytosol] + L-Lysine [cytosol] + Phosphate [cytosol] | several | 3.6.3.21 | WP_006024923.1 and WP_006024924.1 and WP_006024925.1 and WP_006025848.1 | -
RAFFabc: Raffinose transport via ABC system (import) | ATP [cytosol] + H2O [cytosol] + Raffinose [extracellular space] -> ADP [cytosol] + H+ [cytosol] + Phosphate [cytosol] + Raffinose [cytosol] | several | - | WP_006026581.1 | -
THRabc: L-threonine transport via ABC system | ATP [cytosol] + H2O [cytosol] + L-Threonine [extracellular space] -> ADP [cytosol] + H+ [cytosol] + Phosphate [cytosol] + L-Threonine [cytosol] | several | - | (WP_006023953.1 and WP_006024830.1 and WP_009911514.1 and WP_015600719.1) or (WP_006027744.1 and WP_006027745.1 and WP_006027747.1 and WP_009914010.1) | -